A KEGG organism pathway
Organism: Aggregatibacter aphrophilus NJ8700 (Prokaryotes > Bacteria > other Gammaproteobacteria > Aggregatibacter)
The steps and any description are KEGG's general ones. This genome's genes are matched to them by orthology.

Reaction sequence 1
1) Acetyl-[acyl-carrier protein] + Malonyl-[acyl-carrier protein] => Acetoacetyl-[acp]. Acetyl-[acyl-carrier protein] + Malonyl-[acyl-carrier protein] <=> Acetoacetyl-[acp] + CO2 + Acyl-carrier protein (R04355, EC 2.3.1.179, 2.3.1.41). Catalysed by 3-oxoacyl-[acyl-carrier-protein] synthase I: NT05HA_1266, NT05HA_1715, NT05HA_1743; 3-oxoacyl-[acyl-carrier-protein] synthase II: NT05HA_1718.
2) Acetoacetyl-[acp] <=> (3R)-3-Hydroxybutanoyl-[acyl-carrier protein]. (3R)-3-Hydroxybutanoyl-[acyl-carrier protein] + NADP+ <=> Acetoacetyl-[acp] + NADPH + H+ (R04533, EC 1.1.1.100). Catalysed by 3-oxoacyl-[acyl-carrier protein] reductase: NT05HA_1504, NT05HA_1717.
3) (3R)-3-Hydroxybutanoyl-[acyl-carrier protein] <=> But-2-enoyl-[acyl-carrier protein]. (3R)-3-Hydroxybutanoyl-[acyl-carrier protein] <=> But-2-enoyl-[acyl-carrier protein] + H2O (R04428, EC 4.2.1.59). Catalysed by 3-hydroxyacyl-[acyl-carrier protein] dehydratase / trans-2-decenoyl-[acyl-carrier protein] isomerase: NT05HA_0871; 3-hydroxyacyl-[acyl-carrier-protein] dehydratase: NT05HA_1550.
4) But-2-enoyl-[acyl-carrier protein] <=> Butyryl-[acp]. Butyryl-[acp] + NAD+ <=> But-2-enoyl-[acyl-carrier protein] + NADH + H+ (R04429, EC 1.3.1.9). Catalysed by enoyl-[acyl-carrier protein] reductase I: NT05HA_0379. Alternatively: Butyryl-[acp] + NADP+ <=> But-2-enoyl-[acyl-carrier protein] + NADPH + H+ (R04430, EC 1.3.1.10). Catalysed by enoyl-[acyl-carrier protein] reductase I: NT05HA_0379.
5) Butyryl-[acp] + Malonyl-[acyl-carrier protein] => 3-Oxohexanoyl-[acp]. Butyryl-[acp] + Malonyl-[acyl-carrier protein] <=> 3-Oxohexanoyl-[acp] + CO2 + Acyl-carrier protein (R04952, EC 2.3.1.179, 2.3.1.41). Catalysed by 3-oxoacyl-[acyl-carrier-protein] synthase I: NT05HA_1266, NT05HA_1715, NT05HA_1743; 3-oxoacyl-[acyl-carrier-protein] synthase II: NT05HA_1718.
6) 3-Oxohexanoyl-[acp] <=> (3R)-3-Hydroxyhexanoyl-[acyl-carrier protein]. (3R)-3-Hydroxyhexanoyl-[acyl-carrier protein] + NADP+ <=> 3-Oxohexanoyl-[acp] + NADPH + H+ (R04953, EC 1.1.1.100). Catalysed by 3-oxoacyl-[acyl-carrier protein] reductase: NT05HA_1504, NT05HA_1717.
7) (3R)-3-Hydroxyhexanoyl-[acyl-carrier protein] <=> trans-Hex-2-enoyl-[acp]. (3R)-3-Hydroxyhexanoyl-[acyl-carrier protein] <=> trans-Hex-2-enoyl-[acp] + H2O (R04954, EC 4.2.1.59). Catalysed by 3-hydroxyacyl-[acyl-carrier protein] dehydratase / trans-2-decenoyl-[acyl-carrier protein] isomerase: NT05HA_0871; 3-hydroxyacyl-[acyl-carrier-protein] dehydratase: NT05HA_1550.
8) trans-Hex-2-enoyl-[acp] <=> Hexanoyl-[acp]. Hexanoyl-[acp] + NAD+ <=> trans-Hex-2-enoyl-[acp] + NADH + H+ (R04955, EC 1.3.1.9). Catalysed by enoyl-[acyl-carrier protein] reductase I: NT05HA_0379. Alternatively: Hexanoyl-[acp] + NADP+ <=> trans-Hex-2-enoyl-[acp] + NADPH + H+ (R04956, EC 1.3.1.10). Catalysed by enoyl-[acyl-carrier protein] reductase I: NT05HA_0379.
9) Hexanoyl-[acp] + Malonyl-[acyl-carrier protein] => 3-Oxooctanoyl-[acp]. Hexanoyl-[acp] + Malonyl-[acyl-carrier protein] <=> 3-Oxooctanoyl-[acp] + CO2 + Acyl-carrier protein (R04957, EC 2.3.1.179, 2.3.1.41). Catalysed by 3-oxoacyl-[acyl-carrier-protein] synthase I: NT05HA_1266, NT05HA_1715, NT05HA_1743; 3-oxoacyl-[acyl-carrier-protein] synthase II: NT05HA_1718.
10) 3-Oxooctanoyl-[acp] <=> (3R)-3-Hydroxyoctanoyl-[acyl-carrier protein]. (3R)-3-Hydroxyoctanoyl-[acyl-carrier protein] + NADP+ <=> 3-Oxooctanoyl-[acp] + NADPH + H+ (R04536, EC 1.1.1.100). Catalysed by 3-oxoacyl-[acyl-carrier protein] reductase: NT05HA_1504, NT05HA_1717.
11) (3R)-3-Hydroxyoctanoyl-[acyl-carrier protein] <=> trans-Oct-2-enoyl-[acp]. (3R)-3-Hydroxyoctanoyl-[acyl-carrier protein] <=> trans-Oct-2-enoyl-[acp] + H2O (R04537, EC 4.2.1.59). Catalysed by 3-hydroxyacyl-[acyl-carrier protein] dehydratase / trans-2-decenoyl-[acyl-carrier protein] isomerase: NT05HA_0871; 3-hydroxyacyl-[acyl-carrier-protein] dehydratase: NT05HA_1550.
12) trans-Oct-2-enoyl-[acp] <=> Octanoyl-[acp]. Octanoyl-[acp] + NAD+ <=> trans-Oct-2-enoyl-[acp] + NADH + H+ (R04958, EC 1.3.1.9). Catalysed by enoyl-[acyl-carrier protein] reductase I: NT05HA_0379. Alternatively: Octanoyl-[acp] + NADP+ <=> trans-Oct-2-enoyl-[acp] + NADPH + H+ (R04959, EC 1.3.1.10). Catalysed by enoyl-[acyl-carrier protein] reductase I: NT05HA_0379.
13) Octanoyl-[acp] + Malonyl-[acyl-carrier protein] => 3-Oxodecanoyl-[acp]. Octanoyl-[acp] + Malonyl-[acyl-carrier protein] <=> 3-Oxodecanoyl-[acp] + CO2 + Acyl-carrier protein (R04960, EC 2.3.1.179, 2.3.1.41). Catalysed by 3-oxoacyl-[acyl-carrier-protein] synthase I: NT05HA_1266, NT05HA_1715, NT05HA_1743; 3-oxoacyl-[acyl-carrier-protein] synthase II: NT05HA_1718.
14) 3-Oxodecanoyl-[acp] <=> (3R)-3-Hydroxydecanoyl-[acyl-carrier protein]. (3R)-3-Hydroxydecanoyl-[acyl-carrier protein] + NADP+ <=> 3-Oxodecanoyl-[acp] + NADPH (R04534, EC 1.1.1.100). Catalysed by 3-oxoacyl-[acyl-carrier protein] reductase: NT05HA_1504, NT05HA_1717.
15) (3R)-3-Hydroxydecanoyl-[acyl-carrier protein] <=> trans-Dec-2-enoyl-[acp]. (3R)-3-Hydroxydecanoyl-[acyl-carrier protein] <=> trans-Dec-2-enoyl-[acp] + H2O (R04535, EC 4.2.1.59). Catalysed by 3-hydroxyacyl-[acyl-carrier protein] dehydratase / trans-2-decenoyl-[acyl-carrier protein] isomerase: NT05HA_0871; 3-hydroxyacyl-[acyl-carrier-protein] dehydratase: NT05HA_1550.
16) trans-Dec-2-enoyl-[acp] <=> Decanoyl-[acp]. Decanoyl-[acp] + NAD+ <=> trans-Dec-2-enoyl-[acp] + NADH + H+ (R04961, EC 1.3.1.9). Catalysed by enoyl-[acyl-carrier protein] reductase I: NT05HA_0379. Alternatively: Decanoyl-[acp] + NADP+ <=> trans-Dec-2-enoyl-[acp] + NADPH + H+ (R04962, EC 1.3.1.10). Catalysed by enoyl-[acyl-carrier protein] reductase I: NT05HA_0379.
17) Decanoyl-[acp] + Malonyl-[acyl-carrier protein] => 3-Oxododecanoyl-[acp]. Decanoyl-[acp] + Malonyl-[acyl-carrier protein] <=> 3-Oxododecanoyl-[acp] + CO2 + Acyl-carrier protein (R04963, EC 2.3.1.179, 2.3.1.41). Catalysed by 3-oxoacyl-[acyl-carrier-protein] synthase I: NT05HA_1266, NT05HA_1715, NT05HA_1743; 3-oxoacyl-[acyl-carrier-protein] synthase II: NT05HA_1718.
18) 3-Oxododecanoyl-[acp] <=> (3R)-3-Hydroxydodecanoyl-[acyl-carrier protein]. (3R)-3-Hydroxydodecanoyl-[acyl-carrier protein] + NADP+ <=> 3-Oxododecanoyl-[acp] + NADPH + H+ (R04964, EC 1.1.1.100). Catalysed by 3-oxoacyl-[acyl-carrier protein] reductase: NT05HA_1504, NT05HA_1717.
19) (3R)-3-Hydroxydodecanoyl-[acyl-carrier protein] <=> trans-Dodec-2-enoyl-[acp]. (3R)-3-Hydroxydodecanoyl-[acyl-carrier protein] <=> trans-Dodec-2-enoyl-[acp] + H2O (R04965, EC 4.2.1.59). Catalysed by 3-hydroxyacyl-[acyl-carrier protein] dehydratase / trans-2-decenoyl-[acyl-carrier protein] isomerase: NT05HA_0871; 3-hydroxyacyl-[acyl-carrier-protein] dehydratase: NT05HA_1550.
20) trans-Dodec-2-enoyl-[acp] <=> Dodecanoyl-[acyl-carrier protein]. Dodecanoyl-[acyl-carrier protein] + NAD+ <=> trans-Dodec-2-enoyl-[acp] + NADH + H+ (R04724, EC 1.3.1.9). Catalysed by enoyl-[acyl-carrier protein] reductase I: NT05HA_0379. Alternatively: Dodecanoyl-[acyl-carrier protein] + NADP+ <=> trans-Dodec-2-enoyl-[acp] + NADPH + H+ (R04725, EC 1.3.1.10). Catalysed by enoyl-[acyl-carrier protein] reductase I: NT05HA_0379.
21) Dodecanoyl-[acyl-carrier protein] + Malonyl-[acyl-carrier protein] => 3-Oxotetradecanoyl-[acp]. Dodecanoyl-[acyl-carrier protein] + Malonyl-[acyl-carrier protein] <=> 3-Oxotetradecanoyl-[acp] + CO2 + Acyl-carrier protein (R04726, EC 2.3.1.179, 2.3.1.41). Catalysed by 3-oxoacyl-[acyl-carrier-protein] synthase I: NT05HA_1266, NT05HA_1715, NT05HA_1743; 3-oxoacyl-[acyl-carrier-protein] synthase II: NT05HA_1718.
22) 3-Oxotetradecanoyl-[acp] <=> (3R)-3-Hydroxytetradecanoyl-[acyl-carrier protein]. (3R)-3-Hydroxytetradecanoyl-[acyl-carrier protein] + NADP+ <=> 3-Oxotetradecanoyl-[acp] + NADPH + H+ (R04566, EC 1.1.1.100). Catalysed by 3-oxoacyl-[acyl-carrier protein] reductase: NT05HA_1504, NT05HA_1717.
23) (3R)-3-Hydroxytetradecanoyl-[acyl-carrier protein] <=> trans-Tetradec-2-enoyl-[acp]. (3R)-3-Hydroxytetradecanoyl-[acyl-carrier protein] <=> trans-Tetradec-2-enoyl-[acp] + H2O (R04568, EC 4.2.1.59). Catalysed by 3-hydroxyacyl-[acyl-carrier protein] dehydratase / trans-2-decenoyl-[acyl-carrier protein] isomerase: NT05HA_0871; 3-hydroxyacyl-[acyl-carrier-protein] dehydratase: NT05HA_1550.
24) trans-Tetradec-2-enoyl-[acp] <=> Tetradecanoyl-[acp]. Tetradecanoyl-[acp] + NAD+ <=> trans-Tetradec-2-enoyl-[acp] + NADH + H+ (R04966, EC 1.3.1.9). Catalysed by enoyl-[acyl-carrier protein] reductase I: NT05HA_0379. Alternatively: Tetradecanoyl-[acp] + NADP+ <=> trans-Tetradec-2-enoyl-[acp] + NADPH + H+ (R04967, EC 1.3.1.10). Catalysed by enoyl-[acyl-carrier protein] reductase I: NT05HA_0379.
25) Tetradecanoyl-[acp] + Malonyl-[acyl-carrier protein] => 3-Oxohexadecanoyl-[acp]. Tetradecanoyl-[acp] + Malonyl-[acyl-carrier protein] <=> 3-Oxohexadecanoyl-[acp] + CO2 + Acyl-carrier protein (R04968, EC 2.3.1.179, 2.3.1.41). Catalysed by 3-oxoacyl-[acyl-carrier-protein] synthase I: NT05HA_1266, NT05HA_1715, NT05HA_1743; 3-oxoacyl-[acyl-carrier-protein] synthase II: NT05HA_1718.
26) 3-Oxohexadecanoyl-[acp] <=> (3R)-3-Hydroxypalmitoyl-[acyl-carrier protein]. (3R)-3-Hydroxypalmitoyl-[acyl-carrier protein] + NADP+ <=> 3-Oxohexadecanoyl-[acp] + NADPH + H+ (R04543, EC 1.1.1.100). Catalysed by 3-oxoacyl-[acyl-carrier protein] reductase: NT05HA_1504, NT05HA_1717.
27) (3R)-3-Hydroxypalmitoyl-[acyl-carrier protein] <=> trans-Hexadec-2-enoyl-[acp]. (3R)-3-Hydroxypalmitoyl-[acyl-carrier protein] <=> trans-Hexadec-2-enoyl-[acp] + H2O (R04544, EC 4.2.1.59). Catalysed by 3-hydroxyacyl-[acyl-carrier protein] dehydratase / trans-2-decenoyl-[acyl-carrier protein] isomerase: NT05HA_0871; 3-hydroxyacyl-[acyl-carrier-protein] dehydratase: NT05HA_1550.
28) trans-Hexadec-2-enoyl-[acp] <=> Hexadecanoyl-[acp]. Hexadecanoyl-[acp] + NAD+ <=> trans-Hexadec-2-enoyl-[acp] + NADH + H+ (R04969, EC 1.3.1.9). Catalysed by enoyl-[acyl-carrier protein] reductase I: NT05HA_0379. Alternatively: Hexadecanoyl-[acp] + NADP+ <=> trans-Hexadec-2-enoyl-[acp] + NADPH + H+ (R04970, EC 1.3.1.10). Catalysed by enoyl-[acyl-carrier protein] reductase I: NT05HA_0379.

Reaction sequence 2 (genes listed for only part of it)
1) Acetyl-CoA <=> Malonyl-CoA. ATP + Acetyl-CoA + HCO3- <=> ADP + Orthophosphate + Malonyl-CoA (R00742, EC 6.4.1.2). Catalysed by acetyl-CoA carboxylase, biotin carboxylase subunit: NT05HA_0095; acetyl-CoA carboxylase carboxyl transferase subunit alpha: NT05HA_0460; acetyl-CoA carboxylase carboxyl transferase subunit beta: NT05HA_0732; acetyl-CoA carboxylase biotin carboxyl carrier protein: NT05HA_0094.
2) Malonyl-CoA => Malonyl-[acyl-carrier protein]. Malonyl-CoA + Acyl-carrier protein <=> CoA + Malonyl-[acyl-carrier protein] (R01626, EC 2.3.1.39). Catalysed by [acyl-carrier-protein] S-malonyltransferase: NT05HA_1505.
3) From the substrate of step 1: Acetyl-CoA => Acetyl-[acyl-carrier protein]. Reaction R01624. No gene is listed for this step.
4) Acetyl-[acyl-carrier protein] + Malonyl-[acyl-carrier protein] => Acetoacetyl-[acp]. Reaction R04355 (NT05HA_1266, NT05HA_1715, NT05HA_1743, NT05HA_1718), as in step 1 of reaction sequence 1.
* Alternative to steps 3-4: Acetyl-CoA + Malonyl-[acyl-carrier protein] => Acetoacetyl-[acp]. Acetyl-CoA + Malonyl-[acyl-carrier protein] <=> Acetoacetyl-[acp] + CoA + CO2 (R10707, EC 2.3.1.180). Catalysed by 3-oxoacyl-[acyl-carrier-protein] synthase III: NT05HA_1506, NT05HA_1737.

Further reactions
* Hexadecanoic acid => Palmitoyl-CoA. ATP + Hexadecanoic acid + CoA <=> AMP + Palmitoyl-CoA + Diphosphate (R01280, EC 6.2.1.3). Catalysed by long-chain-fatty-acid---CoA ligase: NT05HA_1058, NT05HA_0066.
* Acyl-[acyl-carrier protein] + Malonyl-[acyl-carrier protein] => 3-Oxoacyl-[acyl-carrier protein]. Acyl-[acyl-carrier protein] + Malonyl-[acyl-carrier protein] <=> 3-Oxoacyl-[acyl-carrier protein] + CO2 + Acyl-carrier protein (R02768, EC 2.3.1.179, 2.3.1.41). Catalysed by 3-oxoacyl-[acyl-carrier-protein] synthase I: NT05HA_1266, NT05HA_1715, NT05HA_1743; 3-oxoacyl-[acyl-carrier-protein] synthase II: NT05HA_1718.
* 3-Oxoacyl-[acyl-carrier protein] <=> (3R)-3-Hydroxyacyl-[acyl-carrier protein]. (3R)-3-Hydroxyacyl-[acyl-carrier protein] + NADP+ <=> 3-Oxoacyl-[acyl-carrier protein] + NADPH + H+ (R02767, EC 1.1.1.100). Catalysed by 3-oxoacyl-[acyl-carrier protein] reductase: NT05HA_1504, NT05HA_1717.
* (3R)-3-Hydroxyacyl-[acyl-carrier protein] <=> trans-2,3-Dehydroacyl-[acyl-carrier protein]. (3R)-3-Hydroxyacyl-[acyl-carrier protein] <=> trans-2,3-Dehydroacyl-[acyl-carrier protein] + H2O (R10208, EC 4.2.1.59). Catalysed by 3-hydroxyacyl-[acyl-carrier protein] dehydratase / trans-2-decenoyl-[acyl-carrier protein] isomerase: NT05HA_0871; 3-hydroxyacyl-[acyl-carrier-protein] dehydratase: NT05HA_1550.
* trans-2,3-Dehydroacyl-[acyl-carrier protein] <=> Acyl-[acyl-carrier protein]. Acyl-[acyl-carrier protein] + NAD+ <=> trans-2,3-Dehydroacyl-[acyl-carrier protein] + NADH + H+ (R01403, EC 1.3.1.9). Catalysed by enoyl-[acyl-carrier protein] reductase I: NT05HA_0379.
* trans-2,3-Dehydroacyl-[acyl-carrier protein] <=> Acyl-[acyl-carrier protein]. Acyl-[acyl-carrier protein] + NADP+ <=> trans-2,3-Dehydroacyl-[acyl-carrier protein] + NADPH + H+ (R01404, EC 1.3.1.10). Catalysed by enoyl-[acyl-carrier protein] reductase I: NT05HA_0379.
* Hexadecanoyl-[acp] + Malonyl-[acyl-carrier protein] => 3-Oxostearoyl-[acp]. Hexadecanoyl-[acp] + Malonyl-[acyl-carrier protein] <=> 3-Oxostearoyl-[acp] + Acyl-carrier protein + CO2 (R07762, EC 2.3.1.179, 2.3.1.41). Catalysed by 3-oxoacyl-[acyl-carrier-protein] synthase I: NT05HA_1266, NT05HA_1715, NT05HA_1743; 3-oxoacyl-[acyl-carrier-protein] synthase II: NT05HA_1718.
* 3-Oxostearoyl-[acp] <=> (3R)-3-Hydroxyoctadecanoyl-[acyl-carrier protein]. 3-Oxostearoyl-[acp] + NADPH + H+ <=> (3R)-3-Hydroxyoctadecanoyl-[acyl-carrier protein] + NADP+ (R07763, EC 1.1.1.100). Catalysed by 3-oxoacyl-[acyl-carrier protein] reductase: NT05HA_1504, NT05HA_1717.
* (3R)-3-Hydroxyoctadecanoyl-[acyl-carrier protein] <=> (2E)-Octadecenoyl-[acp]. (3R)-3-Hydroxyoctadecanoyl-[acyl-carrier protein] <=> (2E)-Octadecenoyl-[acp] + H2O (R07764, EC 2.3.1.-, 4.2.1.-). Catalysed by 3-hydroxyacyl-[acyl-carrier-protein] dehydratase: NT05HA_1550.
* (2E)-Octadecenoyl-[acp] <=> Octadecanoyl-[acyl-carrier protein]. (2E)-Octadecenoyl-[acp] + NADH + H+ <=> Octadecanoyl-[acyl-carrier protein] + NAD+ (R07765, EC 1.3.1.9). Catalysed by enoyl-[acyl-carrier protein] reductase I: NT05HA_0379.
* trans-Dec-2-enoyl-[acp] <=> cis-Dec-3-enoyl-[acp] (R07639, EC 5.3.3.14). Catalysed by 3-hydroxyacyl-[acyl-carrier protein] dehydratase / trans-2-decenoyl-[acyl-carrier protein] isomerase: NT05HA_0871.
* Long-chain fatty acid => Long-chain acyl-CoA. ATP + Long-chain fatty acid + CoA <=> AMP + Diphosphate + Long-chain acyl-CoA (R00390, EC 6.2.1.3). Catalysed by long-chain-fatty-acid---CoA ligase: NT05HA_1058, NT05HA_0066.

Other genes on the map
* NT05HA_1503: acyl carrier protein [K02078]
* NT05HA_1701: acyl carrier protein [K02078]
* NT05HA_1702: acyl carrier protein [K02078]
* NT05HA_1742: acyl-carrier protein [K02078]

Name of this pathway: Fatty acid biosynthesis - Aggregatibacter aphrophilus NJ8700
KEGG pathway aap00061
Class: Metabolism > Lipid metabolism

Modules complete in this genome
* beta-Oxidation, acyl-CoA synthesis (M00086)
* Fatty acid biosynthesis, initiation (M00082)
* Fatty acid biosynthesis, elongation (M00083)
